One subsystem of AL3-h (cdanielmachado/yeast_36_strains), a genome-scale metabolic model of Saccharomyces cerevisiae S288C: 3 reactions and 10 genes.
The model file names no subsystems; reactions are grouped by the subsystem or pathway that their identifiers have in BiGG, VMH, KEGG or MetaCyc, so a group may be only a fragment of its pathway.

1. Endo 1 3 beta glucan glucohydrase
   1 3 beta D Glucan + H2O => D-Glucose  (cytosol)
   Genes: BGL2 [YGR282C]

2. Exo 1 3 beta glucan glucohydrase
   1 3 beta D Glucan + H2O => D-Glucose  (extracellular space)
   Genes: EXG2 [YDR261C] or SPR1 [YOR190W] or EXG1 [YLR300W]

3. Alpha glucosidase, EC 3.2.1.20
   H2O + Maltose => 2 D-Glucose  (cytosol)
   Genes: IMA3 [YIL172C] or IMA4 [YJL221C] or MAL32 [YBR299W] or MAL12 [YGR292W] or IMA1 [YGR287C] or IMA5 [YJL216C]

Genes: BGL2, EXG2, SPR1, EXG1, IMA3, IMA4, MAL32, MAL12, IMA1, IMA5

Subsystem: Starch and sucrose metabolism